Amino Acid Metabolism in Mycoplasmoides genitalium G37
Subsystem of iPS189 (karthik1290/Metrec), a genome-scale metabolic model of Mycoplasmoides genitalium G37. It holds 14 reactions.
The model file names no subsystems; reactions are grouped by the subsystem or pathway that their identifiers have in BiGG, VMH, KEGG or MetaCyc, so a group may be only a fragment of its pathway.

- H2O + L alanyl L aspartate <=> L_Alanine + L_Aspartate in the cytoplasm or cytosol. aminopeptidase, no gene assigned.
- H2O + met L ala L <=> L_Alanine + L_Methionine in the cytoplasm or cytosol. aminopeptidase, no gene assigned.
- H2O + ala L gln L <=> L_Alanine + L_Glutamine in the cytoplasm or cytosol. aminopeptidase, no gene assigned.
- H2O + ala L glu L <=> L_Alanine + L_Glutamate in the cytoplasm or cytosol. aminopeptidase, no gene assigned.
- H2O + glycyl L glutamic acid <=> L_Glutamate + Glycine in the cytoplasm or cytosol. aminopeptidase, no gene assigned.
- H2O + N Glycyl L methionine <=> Glycine + L_Methionine in the cytoplasm or cytosol. aminopeptidase, no gene assigned.
- H2O + N glycyl L aspartic acid <=> L_Aspartate + Glycine in the cytoplasm or cytosol. aminopeptidase, no gene assigned.
- H2O + L Proline 1 glycyl <=> Glycine + L_Proline in the cytoplasm or cytosol. aminopeptidase, no gene assigned.
- H2O + L_alanylglycine <=> L_Alanine + Glycine in the cytoplasm or cytosol. aminopeptidase, no gene assigned.
- H2O + glycyl L asparagine <=> Glycine + L_Asparagine in the cytoplasm or cytosol. aminopeptidase, no gene assigned.
- H2O + L_Glycylglutamine <=> Glycine + L_Glutamine in the cytoplasm or cytosol. aminopeptidase, no gene assigned.
- H2O + Alanylhistidine <=> L_Alanine + L_Histidine in the cytoplasm or cytosol. aminopeptidase, no gene assigned.
- H2O + N L Alanyl L leucine <=> L_Alanine + L_Leucine in the cytoplasm or cytosol. aminopeptidase, no gene assigned.
- H2O + N L alanyl L threonine <=> L_Alanine + L_Threonine in the cytoplasm or cytosol. aminopeptidase, no gene assigned.